# De Novo Triacylglycerol Biosynthesis TG(20:2(11Z,14Z)/22:1(13Z)/22:6(4Z,7Z,10Z,13Z,16Z,19Z)) (SMP0091834, PW092855)

Organism: Rattus norvegicus
Category: Metabolic

## Summary
A triglyceride (TG, triacylglycerol, TAG, or triacylglyceride) is an ester derived from glycerol and three fatty acids. Triglycerides are the main constituents of body fat in humans and other animals, as well as vegetable fat. They are also present in the blood to enable the bidirectional transference of adipose fat and blood glucose from the liver, and are a major component of human skin oils (Wikipedia). De novo biosynthesis of triglycerides is also known as the phosphatidic acid pathway, and it is mainly associated with the liver and adipose tissue. All membrane-localized enzymes are coloured dark green in the image. First, dihydroxyacetone phosphate (or glycerone phosphate) from glycolysis is used by the cytosolic enzyme glycerol-3-phosphate dehydrogenase [NAD(+)] to synthesize sn-glycerol 3-phosphate. Second, the mitochondrial outer membrane enzyme glycerol-3-phosphate acyltransferase esterifies an acyl-group to the sn-1 position of sn-glycerol 3-phosphate to form 1-acyl-sn-glycerol 3-phosphate (lysophosphatidic acid or LPA). The next three steps are localized to the endoplasmic reticulum membrane. The enzyme 1-acyl-sn-glycerol-3-phosphate acyltransferase converts LPA into phosphatidic acid (1,2-diacyl-sn-glycerol 3-phosphate) by esterifying an acyl-group to the sn-2 position of the glycerol backbone. Next, magnesium-dependent phosphatidate phosphatase catalyzes the conversion of phosphatidic acid into diacylglycerol. Last, the enzyme diacylglycerol O-acyltransferase synthesizes triacylglycerol from diacylglycerol and a fatty acyl-CoA.

## Reactions
1. NADH + Dihydroxyacetone phosphate + Hydrogen Ion => NAD + Glycerol 3-phosphate; catalyst: Glycerol-3-phosphate dehydrogenase [NAD(+)], cytoplasmic (Gpd1l)
2. Eicosadienoyl-CoA + Glycerol 3-phosphate => Coenzyme A + LPA(20:2(11Z,14Z)/0:0); catalyst: Glycerol-3-phosphate acyltransferase 2, mitochondrial (Gpat2)
3. Transport: LPA(20:2(11Z,14Z)/0:0) [Mitochondrial Outer Membrane] => LPA(20:2(11Z,14Z)/0:0) [Endoplasmic Reticulum Membrane]
4. LPA(20:2(11Z,14Z)/0:0) + Erucoyl-CoA => Coenzyme A + PA(20:2(11Z,14Z)/22:1(13Z)); catalyst: 1-acylglycerol-3-phosphate O-acyltransferase 1
5. Water + PA(20:2(11Z,14Z)/22:1(13Z)) => DG(20:2(11Z,14Z)/22:1(13Z)/0:0) + Phosphate; catalyst: Lipin 2
6. DG(20:2(11Z,14Z)/22:1(13Z)/0:0) + Docosahexaenoyl-CoA => Coenzyme A + TG(20:2(11Z,14Z)/22:1(13Z)/22:6(4Z,7Z,10Z,13Z,16Z,19Z)); catalyst: Diacylglycerol O-acyltransferase (Dgat1)

## Linked pathways
Glycolysis via Dihydroxyacetone phosphate

## Proteins
Glycerol-3-phosphate dehydrogenase [NAD(+)] (Gpd1l, D3ZAP9); Glycerol-3-phosphate acyltransferase 2, mitochondrial (Gpat2, D3ZI76); 1-acylglycerol-3-phosphate O-acyltransferase 1; Lipin 2; Diacylglycerol O-acyltransferase 1 (Dgat1, Q9ERM3)

## Metabolites
Coenzyme A; DG(20:2(11Z,14Z)/22:1(13Z)/0:0); Dihydroxyacetone phosphate; Docosahexaenoyl-CoA; Eicosadienoyl-CoA; Erucoyl-CoA; Glycerol 3-phosphate; Hydrogen Ion; LPA(20:2(11Z,14Z)/0:0); NAD; NADH; PA(20:2(11Z,14Z)/22:1(13Z)); Phosphate; TG(20:2(11Z,14Z)/22:1(13Z)/22:6(4Z,7Z,10Z,13Z,16Z,19Z)); Water